Sulfur metabolism in Bacteroides dorei CL03T12C01
Subsystem of AGORA2 Bacteroides dorei CL03T12C01, a genome-scale metabolic model of Bacteroides dorei CL03T12C01, version 2.01. It holds 7 reactions and 14 genes.

1. S-Alkyl-L-cysteine S-oxide alkyl-sulfenate-lyase
   S-Alkyl-L-cysteine S-oxide <-> 2-aminoacrylic acid + Alkyl sulfenate  (cytosol)
   Genes: ABI39_RS19290 or ABI39_RS10525 or WP_007854496.1 or WP_007853232.1

2. thiol-containing-reductant:hydroperoxide oxidoreductase
   2 Aryl thiol + Hydroperoxide <-> H2O + alcohol + Oxidized thiol-containing reductant (R-S-S-R)  (cytosol)
   Genes: bcp [WP_007837334.1] or ahpC [WP_007839044.1]

3. 2-mercaptoethanesulfonate,acetoacetate:NADP+ oxidoreductase
   Acetoacetate + Coenzyme M + NADP+ <-> CO2 + NADPH + 2-(2-Oxopropylthio)ethanesulfonate  (cytosol)
   Genes: WP_007850345.1

4. S-Methyl-3-phospho-1-thio-D-glycerate phosphohydrolase
   H2O + S-Methyl-3-phospho-1-thio-D-glycerate <-> H+ + S-Methyl-1-thio-D-glycerate + phosphate  (cytosol)
   Genes: ABI39_RS10015 or GKD17_RS03540 [WP_007836153.1]

5. Sulfate adenyltransferase, EC 2.7.7.4
   ATP + GTP + H2O + sulfate -> 5-adenylyl sulfate(2-) + GDP + phosphate + Diphosphate  (cytosol)
   Genes: (ABI39_RS02260 or WP_007855562.1) and ABI39_RS02255

6. Thioredoxin reductase (EC 1.8.1.9)
   H+ + NADPH + Oxidized thioredoxin <-> NADP+ + Reduced thioredoxin  (cytosol)
   Genes: ABI39_RS18240

7. Thiosulfate thiol sulfurtransferase
   2 Reduced glutathione + thiosulfate(2-) <-> Oxidized glutathione + Hydrogen sulfide + Sulfite  (cytosol)
   Genes: WP_007854974.1